Pathway: O-Antigen nucleotide sugar biosynthesis - Wolbachia endosymbiont of Drosophila yakuba
KEGG pathway wey00541
Organism: Wolbachia endosymbiont of Drosophila yakuba (Prokaryotes > Bacteria > Alphaproteobacteria > Wolbachia)
Genes are placed on KEGG's reference pathway by orthology. The organism may not use every step.
Class: Metabolism > Glycan biosynthesis and metabolism

Reactions
  UDP-glucose => UDP-glucuronate. UDP-glucose + H2O + 2 NAD+ <=> UDP-glucuronate + 2 NADH + 2 H+ (R00286, EC 1.1.1.22). Catalysed by UDPglucose 6-dehydrogenase: udg (wYak_10650).
  N-Acetyl-alpha-D-glucosamine 1-phosphate => UDP-N-acetyl-alpha-D-glucosamine. UTP + N-Acetyl-alpha-D-glucosamine 1-phosphate <=> Diphosphate + UDP-N-acetyl-alpha-D-glucosamine (R00416, EC 2.7.7.23). Catalysed by bifunctional UDP-N-acetylglucosamine pyrophosphorylase / glucosamine-1-phosphate N-acetyltransferase: glmU (wYak_03390).
